One subsystem of B_wexlerae (DriesClose/Validation-PaRMMoSaHN), a genome-scale metabolic model of an organism or community that the file does not name: 3 reactions and 2 genes.

- H2O + Allantoin → Allantoate in the cytosol. Allantoin amidohydrolase (EC 3.5.2.5), encoded by KMAKEL_00810 or KMAKEL_02065.
- H2O + (R)-Allantoin → Allantoate in the cytosol. Allantoin amidohydrolase (EC 3.5.2.5), encoded by KMAKEL_00810 or KMAKEL_02065.
- H2O + (S)-(+)-allantoin → Allantoate in the cytosol. (S)(+)-Allantoin amidohydrolase (EC 3.5.2.5), encoded by KMAKEL_00810 or KMAKEL_02065.

Subsystem: allantoin degradation to ureidoglycolate II (ammonia producing)